One subsystem of 1A01_fsa_assembly_RAST_fbamodel_SEED_model (ashi198/FBA_analysis), a genome-scale metabolic model of an organism or community that the file does not name: 16 reactions and 22 genes.
The model file names no subsystems; reactions are grouped by the subsystem or pathway that their identifiers have in BiGG, VMH, KEGG or MetaCyc, so a group may be only a fragment of its pathway.

1. ATP:2-dehydro-3-deoxy-D-gluconate 6-phosphotransferase, EC 2.7.1.178, 2.7.1.45
   ATP + 2-keto-3-deoxygluconate -> ADP + H+ + 2-Keto-3-deoxy-6-phosphogluconate  (cytosol_0)
   Genes: 1A01.fsa_assembly.RAST.CDS.2116 or 1A01.fsa_assembly.RAST.CDS.3382 or 1A01.fsa_assembly.RAST.CDS.3457 or 1A01.fsa_assembly.RAST.CDS.3444

2. 2 dehydro 3 deoxy D gluconate 6 phosphate D glyceraldehyde 3 phosphate lyase, EC 4.1.2.-, 4.1.2.14
   2-Keto-3-deoxy-6-phosphogluconate -> Pyruvate + Glyceraldehyde3-phosphate  (cytosol_0)
   Genes: 1A01.fsa_assembly.RAST.CDS.3383 or 1A01.fsa_assembly.RAST.CDS.3443 or 1A01.fsa_assembly.RAST.CDS.2115 or 1A01.fsa_assembly.RAST.CDS.3456

3. sedoheptulose 7 phosphate D glyceraldehyde 3 phosphate glyceronetransferase, EC 2.2.1.2
   Glyceraldehyde3-phosphate + Sedoheptulose7-phosphate <-> D-fructose-6-phosphate + D-Erythrose4-phosphate  (cytosol_0)
   Genes: 1A01.fsa_assembly.RAST.CDS.2740

4. Sedoheptulose 7 phosphate D glyceraldehyde 3 phosphate glycolaldehyde transferase, EC 2.2.1.1
   Glyceraldehyde3-phosphate + Sedoheptulose7-phosphate <-> ribose-5-phosphate + D-Xylulose5-phosphate  (cytosol_0)
   Genes: 1A01.fsa_assembly.RAST.CDS.1241 or 1A01.fsa_assembly.RAST.CDS.2741

5. D ribose 5 phosphate aldose ketose isomerase, EC 5.3.1.6
   ribose-5-phosphate <-> D-Ribulose5-phosphate  (cytosol_0)
   Genes: 1A01.fsa_assembly.RAST.CDS.1250

6. D-Ribulose-5-phosphate 3-epimerase, EC 5.1.3.1
   D-Ribulose5-phosphate <-> D-Xylulose5-phosphate  (cytosol_0)
   Genes: 1A01.fsa_assembly.RAST.CDS.2377

7. ATP D ribose 5 phosphate diphosphotransferase, EC 2.7.6.1
   ATP + ribose-5-phosphate <-> AMP + H+ + PRPP  (cytosol_0)
   Genes: 1A01.fsa_assembly.RAST.CDS.3558

8. D-Ribose 1,5-phosphomutase, EC 5.4.2.2, 5.4.2.7
   Ribose 1-phosphate <-> ribose-5-phosphate  (cytosol_0)
   Genes: 1A01.fsa_assembly.RAST.CDS.1408

9. 2 deoxy D ribose 5 phosphate acetaldehyde lyase D glyceraldehyde 3 phosphate forming, EC 4.1.2.4
   deoxyribose-5-phosphate <-> Acetaldehyde + Glyceraldehyde3-phosphate  (cytosol_0)
   Genes: 1A01.fsa_assembly.RAST.CDS.1406

10. 6-Phospho-D-glucono-1,5-lactone lactonohydrolase, EC 3.1.1.31
   H2O + 6-phospho-D-glucono-1-5-lactone -> H+ + 6-Phospho-D-gluconate  (cytosol_0)
   Genes: 1A01.fsa_assembly.RAST.CDS.2218

11. 6-Phospho-D-gluconate:NADP+ 2-oxidoreductase (decarboxylating), EC 1.1.1.351, 1.1.1.44
   NADP + 6-Phospho-D-gluconate -> NADPH + CO2 + D-Ribulose5-phosphate  (cytosol_0)
   Genes: (1A01.fsa_assembly.RAST.CDS.2219 or 1A01.fsa_assembly.RAST.CDS.937) or (1A01.fsa_assembly.RAST.CDS.2219 or 1A01.fsa_assembly.RAST.CDS.937)

12. ATP:D-Gluconate 6-phosphotransferase, EC 2.7.1.12
   ATP + GLCN -> ADP + H+ + 6-Phospho-D-gluconate  (cytosol_0)
   Genes: 1A01.fsa_assembly.RAST.CDS.936

13. ATP:D-ribose 5-phosphotransferase, EC 2.7.1.15
   ATP + D-Ribose -> ADP + H+ + ribose-5-phosphate  (cytosol_0)
   Genes: 1A01.fsa_assembly.RAST.CDS.1049

14. ATP R glycerate 2 phosphotransferase, EC 2.7.1.-, 2.7.1.165, 2.7.1.31
   ATP + Glycerate -> ADP + H+ + 2-Phospho-D-glycerate  (cytosol_0)
   Genes: 1A01.fsa_assembly.RAST.CDS.3097

15. 2-Deoxy-D-ribose 1-phosphate 1,5-phosphomutase, EC 5.4.2.7
   deoxyribose-1-phosphate <-> deoxyribose-5-phosphate  (cytosol_0)
   Genes: 1A01.fsa_assembly.RAST.CDS.1408

16. Deoxyribokinase, EC 2.7.1.15
   ADP + H+ + deoxyribose-5-phosphate <-> ATP + Thyminose  (cytosol_0)
   Genes: 1A01.fsa_assembly.RAST.CDS.1049

Genes: 1A01.fsa_assembly.RAST.CDS.3383, 1A01.fsa_assembly.RAST.CDS.3443, 1A01.fsa_assembly.RAST.CDS.2115, 1A01.fsa_assembly.RAST.CDS.3456, 1A01.fsa_assembly.RAST.CDS.1250, 1A01.fsa_assembly.RAST.CDS.2116, 1A01.fsa_assembly.RAST.CDS.3382, 1A01.fsa_assembly.RAST.CDS.3457, 1A01.fsa_assembly.RAST.CDS.3444, 1A01.fsa_assembly.RAST.CDS.2377, 1A01.fsa_assembly.RAST.CDS.2218, 1A01.fsa_assembly.RAST.CDS.2740, 1A01.fsa_assembly.RAST.CDS.3558, 1A01.fsa_assembly.RAST.CDS.2219, 1A01.fsa_assembly.RAST.CDS.937, 1A01.fsa_assembly.RAST.CDS.1241, 1A01.fsa_assembly.RAST.CDS.2741, 1A01.fsa_assembly.RAST.CDS.936, 1A01.fsa_assembly.RAST.CDS.1049, 1A01.fsa_assembly.RAST.CDS.3097, 1A01.fsa_assembly.RAST.CDS.1408, 1A01.fsa_assembly.RAST.CDS.1406

Subsystem: Pentose phosphate pathway